Pathway: Microbial metabolism in diverse environments - Streptococcus pneumoniae ST556 (serotype 19F)
KEGG pathway snd01120
Organism: Streptococcus pneumoniae ST556 (serotype 19F) (Prokaryotes > Bacteria > Bacilli > Streptococcus)
Genes are placed on KEGG's reference pathway by orthology. The organism may not use every step.
Class: Pathway map

Pentose phosphate pathway, oxidative phase, glucose-6P => ribulose-5P (module M00006, complete in this genome):
Step 1: beta-D-Glucose 6-phosphate <=> D-Glucono-1,5-lactone 6-phosphate. beta-D-Glucose 6-phosphate + NADP+ <=> D-Glucono-1,5-lactone 6-phosphate + NADPH + H+ (R02736, EC 1.1.1.363, 1.1.1.49). Catalysed by glucose-6-phosphate 1-dehydrogenase: MYY_0997. Alternatively: beta-D-Glucose 6-phosphate + NAD+ <=> D-Glucono-1,5-lactone 6-phosphate + NADH + H+ (R10907, EC 1.1.1.363). Catalysed by glucose-6-phosphate 1-dehydrogenase: MYY_0997.
Step 2: D-Glucono-1,5-lactone 6-phosphate <=> 6-Phospho-D-gluconate. D-Glucono-1,5-lactone 6-phosphate + H2O <=> 6-Phospho-D-gluconate (R02035, EC 3.1.1.31). Catalysed by 6-phosphogluconolactonase: MYY_1434.
Step 3: 6-Phospho-D-gluconate <=> D-Ribulose 5-phosphate. 6-Phospho-D-gluconate + NADP+ <=> D-Ribulose 5-phosphate + CO2 + NADPH + H+ (R01528, EC 1.1.1.44). Catalysed by 6-phosphogluconate dehydrogenase: MYY_0452. Alternatively: 6-Phospho-D-gluconate + NAD+ <=> D-Ribulose 5-phosphate + CO2 + NADH + H+ (R10221, EC 1.1.1.343). Catalysed by 6-phosphogluconate dehydrogenase: MYY_0452.

Ascorbate degradation, ascorbate => D-xylulose-5P (module M00550, complete in this genome):
Step 1: Ascorbate <=> L-Ascorbate 6-phosphate. Protein N(pi)-phospho-L-histidine + Ascorbate <=> Protein histidine + L-Ascorbate 6-phosphate (R07671, EC 2.7.1.194). Catalysed by ascorbate PTS system EIIA or EIIAB component: MYY_1956; ascorbate PTS system EIIB component: MYY_1957, MYY_2051; ascorbate PTS system EIIC component: MYY_1958, MYY_2050.
Step 2: L-Ascorbate 6-phosphate <=> 3-Dehydro-L-gulonate 6-phosphate. L-Ascorbate 6-phosphate + H2O <=> 3-Dehydro-L-gulonate 6-phosphate (R07677, EC 3.1.1.-). Catalysed by L-ascorbate 6-phosphate lactonase: MYY_1951.
Step 3: 3-Dehydro-L-gulonate 6-phosphate <=> L-Xylulose 5-phosphate. 3-Dehydro-L-gulonate 6-phosphate + H+ <=> L-Xylulose 5-phosphate + CO2 (R07125, EC 4.1.1.85). Catalysed by 3-dehydro-L-gulonate-6-phosphate decarboxylase: ulaD (MYY_1955).
Step 4: L-Xylulose 5-phosphate <=> L-Ribulose 5-phosphate. L-Ribulose 5-phosphate <=> L-Xylulose 5-phosphate (R03244, EC 5.1.3.22). Catalysed by L-ribulose-5-phosphate 3-epimerase: MYY_1954.
Step 5: L-Ribulose 5-phosphate <=> D-Xylulose 5-phosphate (R05850, EC 5.1.3.4). Catalysed by L-ribulose-5-phosphate 4-epimerase: araD (MYY_1953).

Phosphate acetyltransferase-acetate kinase pathway, acetyl-CoA => acetate (module M00579, complete in this genome):
Step 1: Acetyl-CoA <=> Acetyl phosphate. Acetyl-CoA + Orthophosphate <=> CoA + Acetyl phosphate (R00230, EC 2.3.1.8). Catalysed by phosphate acetyltransferase: eutD (MYY_1148).
Step 2: Acetyl phosphate <=> Acetate. ATP + Acetate <=> ADP + Acetyl phosphate (R00315, EC 2.7.2.1). Catalysed by acetate kinase: MYY_1963.

Pentose phosphate pathway (Pentose phosphate cycle) (module M00004, partly present):
Step 1: beta-D-Glucose 6-phosphate <=> D-Glucono-1,5-lactone 6-phosphate. Reaction R02736 (MYY_0997), as in step 1 of module M00006. Alternatively: Reaction R10907 (MYY_0997), as in step 1 of module M00006.
Step 2: D-Glucono-1,5-lactone 6-phosphate <=> 6-Phospho-D-gluconate. Reaction R02035 (MYY_1434), as in step 2 of module M00006.
Step 3: 6-Phospho-D-gluconate <=> D-Ribulose 5-phosphate. Reaction R01528 (MYY_0452), as in step 3 of module M00006. Alternatively: Reaction R10221 (MYY_0452), as in step 3 of module M00006.
Step 4: D-Ribulose 5-phosphate <=> D-Xylulose 5-phosphate (R01529, EC 5.1.3.1). Catalysed by ribulose-phosphate 3-epimerase: MYY_1904.
Step 5: From the product of step 3: D-Ribulose 5-phosphate <=> D-Ribose 5-phosphate. D-Ribose 5-phosphate <=> D-Ribulose 5-phosphate (R01056, EC 5.3.1.6). Catalysed by ribose 5-phosphate isomerase A: MYY_1368.
Step 6: D-Ribose 5-phosphate + D-Xylulose 5-phosphate <=> Sedoheptulose 7-phosphate + D-Glyceraldehyde 3-phosphate. Sedoheptulose 7-phosphate + D-Glyceraldehyde 3-phosphate <=> D-Ribose 5-phosphate + D-Xylulose 5-phosphate (R01641, EC 2.2.1.1). Catalysed by transketolase: MYY_1545, MYY_1950, MYY_2048, MYY_2049.
Step 7: Sedoheptulose 7-phosphate + D-Glyceraldehyde 3-phosphate <=> D-Erythrose 4-phosphate + D-Fructose 6-phosphate. Reaction R08575. No gene is listed for this step.
Step 8: D-Erythrose 4-phosphate + D-Xylulose 5-phosphate <=> D-Fructose 6-phosphate + D-Glyceraldehyde 3-phosphate. D-Fructose 6-phosphate + D-Glyceraldehyde 3-phosphate <=> D-Erythrose 4-phosphate + D-Xylulose 5-phosphate (R01067, EC 2.2.1.1). Catalysed by transketolase: MYY_1545, MYY_1950, MYY_2048, MYY_2049.
Step 9: D-Fructose 6-phosphate <=> alpha-D-Glucose 6-phosphate. alpha-D-Glucose 6-phosphate <=> D-Fructose 6-phosphate (R13199, EC 5.3.1.9). Catalysed by glucose-6-phosphate isomerase: pgi (MYY_1989).
Step 10: alpha-D-Glucose 6-phosphate <=> beta-D-Glucose 6-phosphate (R02739, EC 5.3.1.9). Catalysed by glucose-6-phosphate isomerase: pgi.

Reductive pentose phosphate cycle (Calvin cycle) (module M00165, partly present):
Step 1: CO2 + D-Ribulose 1,5-bisphosphate <=> 3-Phospho-D-glycerate. Reaction R00024. No gene is listed for this step.
Step 2: 3-Phospho-D-glycerate <=> 3-Phospho-D-glyceroyl phosphate. ATP + 3-Phospho-D-glycerate <=> ADP + 3-Phospho-D-glyceroyl phosphate (R01512, EC 2.7.2.3). Catalysed by phosphoglycerate kinase: MYY_0565.
Step 3: 3-Phospho-D-glyceroyl phosphate <=> D-Glyceraldehyde 3-phosphate. D-Glyceraldehyde 3-phosphate + Orthophosphate + NAD+ <=> 3-Phospho-D-glyceroyl phosphate + NADH + H+ (R01061, EC 1.2.1.12). Catalysed by glyceraldehyde 3-phosphate dehydrogenase (phosphorylating): MYY_1934.
Step 4: D-Glyceraldehyde 3-phosphate <=> Glycerone phosphate (R01015, EC 5.3.1.1). Catalysed by triosephosphate isomerase (TIM): MYY_1507.
Step 5: D-Glyceraldehyde 3-phosphate + Glycerone phosphate <=> D-Fructose 1,6-bisphosphate. D-Fructose 1,6-bisphosphate <=> Glycerone phosphate + D-Glyceraldehyde 3-phosphate (R01068, EC 4.1.2.13). Catalysed by fructose-bisphosphate aldolase, class II: MYY_0655.
Step 6: D-Fructose 1,6-bisphosphate <=> D-Fructose 6-phosphate. Reaction R00762. No gene is listed for this step.
Step 7: D-Fructose 6-phosphate + D-Glyceraldehyde 3-phosphate <=> D-Erythrose 4-phosphate + D-Xylulose 5-phosphate. Reaction R01067 (MYY_1545, MYY_1950, MYY_2048, MYY_2049), as in step 8 of module M00004.
Step 8: D-Erythrose 4-phosphate + Glycerone phosphate <=> Sedoheptulose 1,7-bisphosphate. Sedoheptulose 1,7-bisphosphate <=> Glycerone phosphate + D-Erythrose 4-phosphate (R01829, EC 4.1.2.13). Catalysed by fructose-bisphosphate aldolase, class II: MYY_0655.
Step 9: From the product of step 7: D-Erythrose 4-phosphate + D-Fructose 6-phosphate <=> Sedoheptulose 7-phosphate + D-Glyceraldehyde 3-phosphate. Reaction R08575. No gene is listed for this step.
Step 10: From the product of step 8: Sedoheptulose 1,7-bisphosphate <=> Sedoheptulose 7-phosphate. Reaction R01845. No gene is listed for this step.
Step 11: Sedoheptulose 7-phosphate + D-Glyceraldehyde 3-phosphate <=> D-Ribose 5-phosphate + D-Xylulose 5-phosphate. Reaction R01641 (MYY_1545, MYY_1950, MYY_2048, MYY_2049), as in step 6 of module M00004.
Step 12: D-Ribose 5-phosphate <=> D-Ribulose 5-phosphate. Reaction R01056 (MYY_1368), as in step 5 of module M00004.
Step 13: From the product of step 11: D-Xylulose 5-phosphate <=> D-Ribulose 5-phosphate. Reaction R01529 (MYY_1904), as in step 4 of module M00004.
Step 14: D-Ribulose 5-phosphate <=> D-Ribulose 1,5-bisphosphate. Reaction R01523. No gene is listed for this step.

Semi-phosphorylative Entner-Doudoroff pathway, gluconate => glycerate-3P (module M00308, partly present):
Step 1: D-Gluconic acid <=> 2-Dehydro-3-deoxy-D-gluconate. Reaction R01538. No gene is listed for this step.
Step 2: 2-Dehydro-3-deoxy-D-gluconate <=> 2-Dehydro-3-deoxy-6-phospho-D-gluconate. ATP + 2-Dehydro-3-deoxy-D-gluconate <=> ADP + 2-Dehydro-3-deoxy-6-phospho-D-gluconate (R01541, EC 2.7.1.45). Catalysed by 2-dehydro-3-deoxygluconokinase: MYY_0400.
Step 3: 2-Dehydro-3-deoxy-6-phospho-D-gluconate <=> D-Glyceraldehyde 3-phosphate + Pyruvate (R05605, EC 4.1.2.14). Catalysed by 2-dehydro-3-deoxyphosphogluconate aldolase / (4S)-4-hydroxy-2-oxoglutarate aldolase: MYY_0399.
Step 4: D-Glyceraldehyde 3-phosphate <=> 3-Phospho-D-glyceroyl phosphate. Reaction R01061 (MYY_1934), as in step 3 of module M00165.
Step 5: 3-Phospho-D-glyceroyl phosphate <=> 3-Phospho-D-glycerate. Reaction R01512 (MYY_0565), as in step 2 of module M00165.

Further reactions:
- Acetyl-CoA <=> Malonyl-CoA. ATP + Acetyl-CoA + HCO3- <=> ADP + Orthophosphate + Malonyl-CoA (R00742, EC 6.4.1.2). Catalysed by acetyl-CoA carboxylase, biotin carboxylase subunit: MYY_0495; acetyl-CoA carboxylase carboxyl transferase subunit alpha: MYY_0497; acetyl-CoA carboxylase carboxyl transferase subunit beta: MYY_0496; acetyl-CoA carboxylase biotin carboxyl carrier protein: MYY_0493.
- Catechol <=> 2-Hydroxymuconate semialdehyde. Catechol + Oxygen <=> 2-Hydroxymuconate semialdehyde (R00816, EC 1.13.11.2). Catalysed by catechol 2,3-dioxygenase: MYY_0141.
- 2-Hydroxymuconate <=> gamma-Oxalocrotonate (R03966, EC 5.3.2.6). Catalysed by 4-oxalocrotonate tautomerase: MYY_1077.
- Acetaldehyde <=> Acetyl-CoA. Acetaldehyde + CoA + NAD+ <=> Acetyl-CoA + NADH + H+ (R00228, EC 1.2.1.10). Catalysed by acetaldehyde dehydrogenase / alcohol dehydrogenase: MYY_1945.
- 4-Methylcatechol <=> 2-Hydroxy-5-methyl-cis,cis-muconic semialdehyde. 4-Methylcatechol + Oxygen <=> 2-Hydroxy-5-methyl-cis,cis-muconic semialdehyde (R05295, EC 1.13.11.2). Catalysed by catechol 2,3-dioxygenase: MYY_0141.
- 2-Hydroxy-5-methyl-cis,cis-muconate <=> 2-Oxo-5-methyl-cis-muconate (R05389, EC 5.3.2.6). Catalysed by 4-oxalocrotonate tautomerase: MYY_1077.
- Phosphoenolpyruvate <=> Oxaloacetate. Orthophosphate + Oxaloacetate <=> H2O + Phosphoenolpyruvate + CO2 (R00345, EC 4.1.1.31). Catalysed by phosphoenolpyruvate carboxylase: MYY_1115.
- 2-Oxoglutarate <=> L-Glutamate. L-Glutamate + NADP+ + H2O <=> 2-Oxoglutarate + Ammonia + NADPH + H+ (R00248, EC 1.4.1.4). Catalysed by glutamate dehydrogenase (NADP+): MYY_0937.
- Glycine <=> L-Serine. 5,10-Methylenetetrahydrofolate + Glycine + H2O <=> Tetrahydrofolate + L-Serine (R00945, EC 2.1.2.1). Catalysed by glycine hydroxymethyltransferase: glyA (MYY_1083).
- D-Glycerate <=> 2-Phospho-D-glycerate. D-Glycerate + ATP <=> 2-Phospho-D-glycerate + ADP (R08572, EC 2.7.1.165). Catalysed by glycerate 2-kinase: MYY_1173.
- 2-Phospho-D-glycerate <=> Phosphoenolpyruvate. 2-Phospho-D-glycerate <=> Phosphoenolpyruvate + H2O (R00658, EC 4.2.1.11). Catalysed by enolase 1/2/3: MYY_1175.
- Formate + Tetrahydrofolate <=> 10-Formyltetrahydrofolate. Tetrahydrofolate + Formate + ATP <=> ADP + Orthophosphate + 10-Formyltetrahydrofolate (R00943, EC 6.3.4.3). Catalysed by formate--tetrahydrofolate ligase: MYY_1010.
- 10-Formyltetrahydrofolate <=> 5,10-Methenyltetrahydrofolate. 5,10-Methenyltetrahydrofolate + H2O <=> 10-Formyltetrahydrofolate + H+ (R01655, EC 3.5.4.9). Catalysed by methylenetetrahydrofolate dehydrogenase (NADP+) / methenyltetrahydrofolate cyclohydrolase: MYY_1370.
- 5,10-Methenyltetrahydrofolate <=> 5,10-Methylenetetrahydrofolate. 5,10-Methylenetetrahydrofolate + NADP+ <=> 5,10-Methenyltetrahydrofolate + NADPH (R01220, EC 1.5.1.5). Catalysed by methylenetetrahydrofolate dehydrogenase (NADP+) / methenyltetrahydrofolate cyclohydrolase: MYY_1370.
- 5,10-Methylenetetrahydrofolate <=> 5-Methyltetrahydrofolate. 5-Methyltetrahydrofolate + NAD+ <=> 5,10-Methylenetetrahydrofolate + NADH + H+ (R07168, EC 1.5.1.54). Catalysed by methylenetetrahydrofolate reductase (NADH): MYY_0640.
- L-Aspartate <=> 4-Phospho-L-aspartate. ATP + L-Aspartate <=> ADP + 4-Phospho-L-aspartate (R00480, EC 2.7.2.4). Catalysed by aspartate kinase: MYY_0484.
- 4-Phospho-L-aspartate <=> L-Aspartate 4-semialdehyde. L-Aspartate 4-semialdehyde + Orthophosphate + NADP+ <=> 4-Phospho-L-aspartate + NADPH + H+ (R02291, EC 1.2.1.11). Catalysed by aspartate-semialdehyde dehydrogenase: MYY_1074.
- D-Fructose 6-phosphate <=> D-Fructose 1,6-bisphosphate. ATP + D-Fructose 6-phosphate <=> ADP + D-Fructose 1,6-bisphosphate (R00756, EC 2.7.1.11). Catalysed by 6-phosphofructokinase 1: MYY_1301.
- Pyruvate <=> Phosphoenolpyruvate. ATP + Pyruvate <=> ADP + Phosphoenolpyruvate (R00200, EC 2.7.1.40). Catalysed by pyruvate kinase: MYY_1300.
- Pyruvate <=> Acetyl-CoA. Pyruvate + CoA + NAD+ <=> Acetyl-CoA + CO2 + NADH + H+ (R00209, EC 1.2.1.104). Catalysed by pyruvate dehydrogenase E1 component subunit alpha: MYY_1192; pyruvate dehydrogenase E1 component subunit beta: MYY_1191; dihydrolipoyl dehydrogenase: MYY_1189; pyruvate dehydrogenase E2 component (dihydrolipoyllysine-residue acetyltransferase): MYY_1190.
- Pyruvate <=> Acetyl-CoA. Acetyl-CoA + Formate <=> CoA + Pyruvate (R00212, EC 2.3.1.54). Catalysed by formate C-acetyltransferase: MYY_0529.
- 2-Oxoglutarate <=> Succinyl-CoA. 2-Oxoglutarate + CoA + NAD+ <=> Succinyl-CoA + CO2 + NADH + H+ (R08549, EC 1.2.1.105). Catalysed by dihydrolipoyl dehydrogenase: MYY_1189.
- D-Glyceraldehyde 3-phosphate <=> 3-Phospho-D-glycerate. D-Glyceraldehyde 3-phosphate + NADP+ + H2O <=> 3-Phospho-D-glycerate + NADPH + H+ (R01058, EC 1.2.1.9). Catalysed by glyceraldehyde-3-phosphate dehydrogenase (NADP+): MYY_1167.
- D-Ribose 5-phosphate <=> 5-Phospho-alpha-D-ribose 1-diphosphate. ATP + D-Ribose 5-phosphate <=> AMP + 5-Phospho-alpha-D-ribose 1-diphosphate (R01049, EC 2.7.6.1). Catalysed by ribose-phosphate pyrophosphokinase: MYY_0102, MYY_1143.
- L-Serine <=> O-Acetyl-L-serine. L-Serine + Acetyl-CoA <=> O-Acetyl-L-serine + CoA (R00586, EC 2.3.1.30). Catalysed by serine O-acetyltransferase: MYY_0642.
- Hydrogen sulfide + O-Acetyl-L-serine <=> Acetate + L-Cysteine. O-Acetyl-L-serine + Hydrogen sulfide <=> L-Cysteine + Acetate (R00897, EC 2.5.1.47). Catalysed by cysteine synthase: MYY_2133.
- L-Serine <=> 5,10-Methylenetetrahydromethanopterin. L-Serine + 5,6,7,8-Tetrahydromethanopterin <=> 5,10-Methylenetetrahydromethanopterin + Glycine + H2O (R09099, EC 2.1.2.1). Catalysed by glycine hydroxymethyltransferase: glyA.
- 2-Phospho-D-glycerate <=> 3-Phospho-D-glycerate (R01518, EC 5.4.2.11). Catalysed by 2,3-bisphosphoglycerate-dependent phosphoglycerate mutase: MYY_1580.
- alpha-D-Glucose 6-phosphate <=> beta-D-Fructose 6-phosphate (R02740, EC 5.3.1.9). Catalysed by glucose-6-phosphate isomerase: pgi.
- 2,3-Dihydroxytoluene <=> 2-Hydroxy-6-keto-2,4-heptadienoate. 2,3-Dihydroxytoluene + Oxygen <=> 2-Hydroxy-6-keto-2,4-heptadienoate (R04089, EC 1.13.11.2). Catalysed by catechol 2,3-dioxygenase: MYY_0141.
- L-Aspartate 4-semialdehyde <=> (2S,4S)-4-Hydroxy-2,3,4,5-tetrahydrodipicolinate. L-Aspartate 4-semialdehyde + Pyruvate <=> (2S,4S)-4-Hydroxy-2,3,4,5-tetrahydrodipicolinate + H2O (R10147, EC 4.3.3.7). Catalysed by 4-hydroxy-tetrahydrodipicolinate synthase: MYY_1075.
- Ammonia <=> L-Glutamine. ATP + L-Glutamate + Ammonia <=> ADP + Orthophosphate + L-Glutamine (R00253, EC 6.3.1.2). Catalysed by glutamine synthetase: MYY_0568.
- 3'-Phosphoadenylyl sulfate <=> Adenylyl sulfate. 3'-Phosphoadenylyl sulfate + H2O <=> Adenylyl sulfate + Orthophosphate (R00508, EC 3.1.3.7). Catalysed by bifunctional oligoribonuclease and PAP phosphatase NrnA: MYY_0942.
- O-Succinyl-L-homoserine + Hydrogen sulfide <=> L-Homocysteine + Succinate (R01288, EC 2.5.1.48). Catalysed by cystathionine gamma-synthase: MYY_1455.
- Carbamoyl phosphate <=> Ammonia + CO2. ATP + Ammonia + HCO3- <=> ADP + Carbamoyl phosphate + H2O (R00150, EC 2.7.2.2). Catalysed by carbamate kinase: MYY_2069.
- D-Glucose 1-phosphate <=> UDP-glucose. UTP + D-Glucose 1-phosphate <=> Diphosphate + UDP-glucose (R00289, EC 2.7.7.9). Catalysed by UTP--glucose-1-phosphate uridylyltransferase: MYY_2011.
- O-Phospho-L-serine <=> L-Serine. O-Phospho-L-serine + H2O <=> L-Serine + Orthophosphate (R00582, EC 3.1.3.3). Catalysed by phosphoserine phosphatase: MYY_1172.
- Ethanol <=> Acetaldehyde. Ethanol + NAD+ <=> Acetaldehyde + NADH + H+ (R00754, EC 1.1.1.1). Catalysed by acetaldehyde dehydrogenase / alcohol dehydrogenase: MYY_1945; alcohol dehydrogenase, propanol-preferring: adhP (MYY_0364).
- D-Fructose 1-phosphate <=> Glycerone phosphate. D-Fructose 1-phosphate <=> Glycerone phosphate + D-Glyceraldehyde (R02568, EC 4.1.2.13). Catalysed by fructose-bisphosphate aldolase, class II: MYY_0655.
- D-Glucose 1-phosphate <=> alpha-D-Glucose. D-Glucose 1-phosphate + H2O <=> alpha-D-Glucose + Orthophosphate (R00947, EC 3.1.3.10). Catalysed by glucose-1-phosphatase: MYY_1835.
- alpha-D-Glucose <=> beta-D-Glucose (R01602, EC 5.1.3.3). Catalysed by aldose 1-epimerase: MYY_0140.
- beta-D-Glucose <=> beta-D-Glucose 6-phosphate. ATP + beta-D-Glucose <=> ADP + beta-D-Glucose 6-phosphate (R01600, EC 2.7.1.2). Catalysed by glucokinase: MYY_0713.
- alpha-D-Glucose <=> alpha-D-Glucose 6-phosphate. ATP + alpha-D-Glucose <=> ADP + alpha-D-Glucose 6-phosphate (R01786, EC 2.7.1.2). Catalysed by glucokinase: MYY_0713.
- D-Glucose 1-phosphate <=> alpha-D-Glucose 6-phosphate (R00959, EC 5.4.2.2). Catalysed by phosphoglucomutase: MYY_1427.
- Butanal <=> Butanoyl-CoA. Butanal + CoA + NAD+ <=> Butanoyl-CoA + NADH + H+ (R01172, EC 1.2.1.10). Catalysed by acetaldehyde dehydrogenase / alcohol dehydrogenase: MYY_1945.
- Benzoyl phosphate <=> Benzoate. Benzoyl phosphate + H2O <=> Benzoate + Orthophosphate (R01421, EC 3.6.1.7). Catalysed by acylphosphatase: MYY_1896.
- L-Homoserine <=> O-Phospho-L-homoserine. ATP + L-Homoserine <=> ADP + O-Phospho-L-homoserine (R01771, EC 2.7.1.39). Catalysed by homoserine kinase: MYY_0928.
- O-Phospho-L-homoserine <=> L-Threonine. O-Phospho-L-homoserine + H2O <=> L-Threonine + Orthophosphate (R01466, EC 4.2.3.1). Catalysed by threonine synthase: MYY_1985.
- L-Homoserine <=> L-Aspartate 4-semialdehyde. L-Homoserine + NAD+ <=> L-Aspartate 4-semialdehyde + NADH + H+ (R01773, EC 1.1.1.3). Catalysed by homoserine dehydrogenase: MYY_0927.
- L-Homoserine <=> L-Aspartate 4-semialdehyde. L-Homoserine + NADP+ <=> L-Aspartate 4-semialdehyde + NADPH + H+ (R01775, EC 1.1.1.3). Catalysed by homoserine dehydrogenase: MYY_0927.
- L-Homoserine <=> O-Succinyl-L-homoserine. Succinyl-CoA + L-Homoserine <=> CoA + O-Succinyl-L-homoserine (R01777, EC 2.3.1.46). Catalysed by homoserine O-succinyltransferase/O-acetyltransferase: MYY_1509.
- L-Rhamnulose <=> L-Rhamnulose 1-phosphate. ATP + L-Rhamnulose <=> ADP + L-Rhamnulose 1-phosphate (R03014, EC 2.7.1.5). Catalysed by rhamnulokinase: MYY_2087.
- (S)-Lactate <=> Pyruvate. (S)-Lactate + NAD+ <=> Pyruvate + NADH + H+ (R00703, EC 1.1.1.27). Catalysed by L-lactate dehydrogenase: MYY_1019.
- N-Succinyl-LL-2,6-diaminoheptanedioate <=> LL-2,6-Diaminoheptanedioate. N-Succinyl-LL-2,6-diaminoheptanedioate + H2O <=> Succinate + LL-2,6-Diaminoheptanedioate (R02734, EC 3.5.1.18). Catalysed by succinyl-diaminopimelate desuccinylase: MYY_0233.
- meso-2,6-Diaminoheptanedioate <=> L-Lysine. meso-2,6-Diaminoheptanedioate <=> L-Lysine + CO2 (R00451, EC 4.1.1.20). Catalysed by diaminopimelate decarboxylase: MYY_1899.
- L-Fucose <=> L-Fuculose (R03163, EC 5.3.1.25, 5.3.1.3). Catalysed by L-fucose/D-arabinose isomerase: fucI (MYY_2078).
- L-Fuculose 1-phosphate <=> (S)-Lactaldehyde + Glycerone phosphate. L-Fuculose 1-phosphate <=> Glycerone phosphate + (S)-Lactaldehyde (R02262, EC 4.1.2.17). Catalysed by L-fuculose-phosphate aldolase: MYY_2086.
- D-Fructose <=> D-Fructose 1-phosphate. Protein N(pi)-phospho-L-histidine + D-Fructose <=> Protein histidine + D-Fructose 1-phosphate (R03232, EC 2.7.1.202). Catalysed by fructose PTS system EIIA component: MYY_1549; fructose PTS system EIIB component: MYY_1548; fructose PTS system EIIBC or EIIC component: MYY_1322, MYY_1547.
- D-Allulose 6-phosphate <=> D-Fructose 6-phosphate (R09031, EC 5.1.3.-). Catalysed by D-allulose-6-phosphate 3-epimerase: MYY_1546.
- 2,3,4,5-Tetrahydrodipicolinate <=> (2S,4S)-4-Hydroxy-2,3,4,5-tetrahydrodipicolinate. 2,3,4,5-Tetrahydrodipicolinate + NAD+ + H2O <=> (2S,4S)-4-Hydroxy-2,3,4,5-tetrahydrodipicolinate + NADH + H+ (R04198, EC 1.17.1.8). Catalysed by 4-hydroxy-tetrahydrodipicolinate reductase: MYY_1490.
- 2,3,4,5-Tetrahydrodipicolinate <=> (2S,4S)-4-Hydroxy-2,3,4,5-tetrahydrodipicolinate. 2,3,4,5-Tetrahydrodipicolinate + NADP+ + H2O <=> (2S,4S)-4-Hydroxy-2,3,4,5-tetrahydrodipicolinate + NADPH + H+ (R04199, EC 1.17.1.8). Catalysed by 4-hydroxy-tetrahydrodipicolinate reductase: MYY_1490.
- 2,3,4,5-Tetrahydrodipicolinate <=> N-Succinyl-2-L-amino-6-oxoheptanedioate. Succinyl-CoA + 2,3,4,5-Tetrahydrodipicolinate + H2O <=> CoA + N-Succinyl-2-L-amino-6-oxoheptanedioate (R04365, EC 2.3.1.117). Catalysed by 2,3,4,5-tetrahydropyridine-2,6-dicarboxylate N-succinyltransferase: MYY_2015.
- 3-Sulfocatechol <=> 2-Hydroxymuconate. 3-Sulfocatechol + Oxygen + H2O <=> 2-Hydroxymuconate + Sulfite (R07795, EC 1.13.11.2). Catalysed by catechol 2,3-dioxygenase: MYY_0141.
- trans-3-Chloro-2-propene-1-ol <=> trans-3-Chloroallyl aldehyde. trans-3-Chloro-2-propene-1-ol + NAD+ <=> trans-3-Chloroallyl aldehyde + NADH + H+ (R05233, EC 1.1.1.1). Catalysed by acetaldehyde dehydrogenase / alcohol dehydrogenase: MYY_1945; alcohol dehydrogenase, propanol-preferring: adhP.
- cis-3-Chloro-2-propene-1-ol <=> cis-3-Chloroallyl aldehyde. cis-3-Chloro-2-propene-1-ol + NAD+ <=> cis-3-Chloroallyl aldehyde + NADH + H+ (R05234, EC 1.1.1.1). Catalysed by acetaldehyde dehydrogenase / alcohol dehydrogenase: MYY_1945; alcohol dehydrogenase, propanol-preferring: adhP.
- 3-Vinylcatechol <=> 2-Hydroxy-6-oxoocta-2,4,7-trienoate. 3-Vinylcatechol + Oxygen <=> 2-Hydroxy-6-oxoocta-2,4,7-trienoate (R05404, EC 1.13.11.2). Catalysed by catechol 2,3-dioxygenase: MYY_0141.
- 4-Chlorocatechol <=> 5-Chloro-2-hydroxymuconic semialdehyde. 4-Chlorocatechol + Oxygen <=> 5-Chloro-2-hydroxymuconic semialdehyde (R05406, EC 1.13.11.2). Catalysed by catechol 2,3-dioxygenase: MYY_0141.
- 1-Hydroxymethylnaphthalene <=> 1-Naphthaldehyde. 1-Hydroxymethylnaphthalene + NAD+ <=> 1-Naphthaldehyde + NADH + H+ (R06917, EC 1.1.1.1). Catalysed by acetaldehyde dehydrogenase / alcohol dehydrogenase: MYY_1945; alcohol dehydrogenase, propanol-preferring: adhP.
- (2-Naphthyl)methanol <=> 2-Naphthaldehyde. (2-Naphthyl)methanol + NAD+ <=> 2-Naphthaldehyde + NADH + H+ (R06927, EC 1.1.1.1). Catalysed by acetaldehyde dehydrogenase / alcohol dehydrogenase: MYY_1945; alcohol dehydrogenase, propanol-preferring: adhP.

Other genes on the map:
- MYY_03675: fucose isomerase [K02431; EC 5.1.3.29]

Modules complete in this genome:
- Pentose phosphate pathway, oxidative phase, glucose-6P => ribulose-5P (M00006)
- Ascorbate degradation, ascorbate => D-xylulose-5P (M00550)
- Phosphate acetyltransferase-acetate kinase pathway, acetyl-CoA => acetate (M00579)
